One subsystem of m9-EX_glc_e:7.44Context_Model (extrevaro/e-merlin), a genome-scale metabolic model of Pseudomonas putida KT2440: 6 reactions and 8 genes.
The model file names no subsystems; reactions are grouped by the subsystem or pathway that their identifiers have in BiGG, VMH, KEGG or MetaCyc, so a group may be only a fragment of its pathway.

1. TNT nitroreductase 4 Hydroxylamino 2 6 dinitrotoluene
   H+ + 2 NADPH + 2 4 6 Trinitrotoluene -> 4 Hydroxylamino 2 6 dinitrotoluene + H2O + 2 NADP+  (cytosol)
   Genes: PP_0920 or PP_1254 or PP_1478 or PP_2486 or PP_2489 or PP_2490 or PP_3173

2. TNT nitroreductase 4 Hydroxylamino 2 6 dinitrotoluene
   H+ + 2 NADH + 2 4 6 Trinitrotoluene -> 4 Hydroxylamino 2 6 dinitrotoluene + H2O + 2 NAD+  (cytosol)
   Genes: PP_2432 or PP_2486

3. TNT nitroreductase 2 Hydroxylamino 4 6 dinitrotoluene
   H+ + 2 NADPH + 2 4 6 Trinitrotoluene -> 2 Hydroxylamino 4 6 dinitrotoluene + H2O + 2 NADP+  (cytosol)
   Genes: PP_0920 or PP_1254 or PP_1478 or PP_2486 or PP_2489 or PP_3173

4. TNT nitroreductase 2 Hydroxylamino 4 6 dinitrotoluene
   H+ + 2 NADH + 2 4 6 Trinitrotoluene -> 2 Hydroxylamino 4 6 dinitrotoluene + H2O + 2 NAD+  (cytosol)
   Genes: PP_2486

5. TNT nitroreductase Meisenheimer monohydride complex forming
   H+ + NADPH + 2 2 4 6 Trinitrotoluene -> NADP+ + 2 2 4 6 Trinitrotoluene Meisenheimer monohydride complex  (cytosol)
   Genes: PP_0920

6. TNT nitroreductase Meisenheimer dihydride complex forming
   H+ + NADPH + 2 2 4 6 Trinitrotoluene Meisenheimer monohydride complex -> NADP+ + 2 2 4 6 trinitrotoluene Meisenheimer dihydride complex  (cytosol)
   Genes: PP_0920

Subsystem: Xenobiotic tolerance